One subsystem of KBase model GCF_000196135.1, a genome-scale metabolic model of Wolinella succinogenes DSM 1740: 16 reactions and 14 genes.
The model file names no subsystems; reactions are grouped by the subsystem or pathway that their identifiers have in BiGG, VMH, KEGG or MetaCyc, so a group may be only a fragment of its pathway.

1. N2-Acetyl-L-ornithine:2-oxoglutarate aminotransferase, EC 2.6.1.11
   2-Oxoglutarate + N-Acetylornithine ⇌ L-Glutamate + 2-Acetamido-5-oxopentanoate  (cytosol)
   Genes: WS_RS01485
   KEGG R02283

2. ATP:L-glutamate 5-phosphotransferase, EC 2.7.2.11
   ATP + L-Glutamate ⇌ ADP + L-Glutamyl 5-phosphate  (cytosol)
   Genes: WS_RS02490
   KEGG R00239

3. L-glutamate-5-semialdehyde:NADP+ 5-oxidoreductase (phosphorylating), EC 1.2.1.41
   NADPH + H+ + L-Glutamyl 5-phosphate → NADP + Phosphate + L-Glutamate5-semialdehyde  (cytosol)
   Genes: WS_RS06225
   KEGG R03313

4. L-glutamate 5-semialdehyde dehydratase (spontaneous)
   L-Glutamate5-semialdehyde → H2O + H+ + 1-Pyrroline-5-carboxylate  (cytosol)
   KEGG R03314

5. L-Proline:NADP+ 5-oxidoreductase, EC 1.5.1.2
   NADP + L-Proline ⇌ NADPH + 2 H+ + 1-Pyrroline-5-carboxylate  (cytosol)
   Genes: WS_RS09285
   KEGG R01251

6. L-Proline:NAD+ 5-oxidoreductase, EC 1.5.1.2
   NAD + L-Proline ⇌ NADH + 2 H+ + 1-Pyrroline-5-carboxylate  (cytosol)
   Genes: WS_RS09285
   KEGG R01248

7. Acetyl-CoA:L-glutamate N-acetyltransferase, EC 2.3.1.1
   Acetyl-CoA + L-Glutamate → CoA + H+ + N-Acetyl-L-glutamate  (cytosol)
   Genes: WS_RS01645
   KEGG R00259

8. N2-Acetyl-L-ornithine:L-glutamate N-acetyltransferase, EC 2.3.1.35
   L-Glutamate + N-Acetylornithine ⇌ Ornithine + N-Acetyl-L-glutamate  (cytosol)
   Genes: WS_RS01645
   KEGG R02282

9. Carbamoyl-phosphate:L-ornithine carbamoyltransferase, EC 2.1.3.3
   Ornithine + Carbamoylphosphate → Phosphate + H+ + Citrulline  (cytosol)
   Genes: WS_RS08250
   KEGG R01398

10. L-ornithine carboxy-lyase (putrescine-forming), EC 4.1.1.17
   Ornithine + H+ → CO2 + Putrescine  (cytosol)
   KEGG R00670

11. ATP:N-acetyl-L-glutamate 5-phosphotransferase, EC 2.7.2.8
   ATP + N-Acetyl-L-glutamate ⇌ ADP + n-acetylglutamyl-phosphate  (cytosol)
   Genes: WS_RS10090
   KEGG R02649

12. N-acetyl-L-glutamate-5-semialdehyde:NADP+ 5-oxidoreductase (phosphrylating), EC 1.2.1.38
   NADPH + H+ + n-acetylglutamyl-phosphate → NADP + Phosphate + 2-Acetamido-5-oxopentanoate  (cytosol)
   Genes: WS_RS09840
   KEGG R03443

13. 4-Guanidinobutanamide amidohydrolase, EC 3.5.1.4
   H2O + 4-Guanidinobutanamide → NH3 + 4-Guanidinobutanoate  (cytosol)
   Genes: WS_RS07885 and WS_RS02065
   KEGG R03180

14. L-arginine carboxy-lyase (agmatine-forming), EC 4.1.1.19
   L-Arginine + H+ → CO2 + Agmatine  (cytosol)
   Genes: WS_RS02715
   KEGG R00566

15. Agmatine iminohydrolase, EC 3.5.3.12
   H2O + Agmatine → NH3 + N-Carbamoylputrescine  (cytosol)
   Genes: WS_RS07540
   KEGG R01416

16. Urea-1-carboxylate amidohydrolase, EC 3.5.1.54
   H2O + 3 H+ + Allophanate → 2 CO2 + 2 NH3  (cytosol)
   Genes: WS_RS10620 and WS_RS05375
   KEGG R00005

Subsystem: Arginine and proline metabolism